Organism: Rattus norvegicus
Category: Metabolic

Summary
A triglyceride (TG, triacylglycerol, TAG, or triacylglyceride) is an ester derived from glycerol and three fatty acids. Triglycerides are the main constituents of body fat in humans and other animals, as well as vegetable fat. They are also present in the blood to enable the bidirectional transference of adipose fat and blood glucose from the liver, and are a major component of human skin oils (Wikipedia). De novo biosynthesis of triglycerides is also known as the phosphatidic acid pathway, and it is mainly associated with the liver and adipose tissue. All membrane-localized enzymes are coloured dark green in the image. First, dihydroxyacetone phosphate (or glycerone phosphate) from glycolysis is used by the cytosolic enzyme glycerol-3-phosphate dehydrogenase [NAD(+)] to synthesize sn-glycerol 3-phosphate. Second, the mitochondrial outer membrane enzyme glycerol-3-phosphate acyltransferase esterifies an acyl-group to the sn-1 position of sn-glycerol 3-phosphate to form 1-acyl-sn-glycerol 3-phosphate (lysophosphatidic acid or LPA). The next three steps are localized to the endoplasmic reticulum membrane. The enzyme 1-acyl-sn-glycerol-3-phosphate acyltransferase converts LPA into phosphatidic acid (1,2-diacyl-sn-glycerol 3-phosphate) by esterifying an acyl-group to the sn-2 position of the glycerol backbone. Next, magnesium-dependent phosphatidate phosphatase catalyzes the conversion of phosphatidic acid into diacylglycerol. Last, the enzyme diacylglycerol O-acyltransferase synthesizes triacylglycerol from diacylglycerol and a fatty acyl-CoA.

Reactions
1. NADH + Dihydroxyacetone phosphate + Hydrogen Ion => NAD + Glycerol 3-phosphate; catalyst: Glycerol-3-phosphate dehydrogenase [NAD(+)], cytoplasmic (Gpd1l)
2. Docosanoyl-CoA + Glycerol 3-phosphate => Coenzyme A + LPA(22:0/0:0); catalyst: Glycerol-3-phosphate acyltransferase 2, mitochondrial (Gpat2)
3. Transport: LPA(22:0/0:0) [Mitochondrial Outer Membrane] => LPA(22:0/0:0) [Endoplasmic Reticulum Membrane]
4. Isooctadecanoyl-CoA + LPA(22:0/0:0) => Coenzyme A + PA(22:0/i-18:0); catalyst: 1-acylglycerol-3-phosphate O-acyltransferase 1
5. PA(22:0/i-18:0) + Water => DG(22:0/i-18:0/0:0) + Phosphate; catalyst: Lipin 2
6. Isononadecanoyl-CoA + DG(22:0/i-18:0/0:0) => Coenzyme A + TG(22:0/i-18:0/i-19:0); catalyst: Diacylglycerol O-acyltransferase (Dgat1)

Linked pathways
Glycolysis via Dihydroxyacetone phosphate

Proteins
Glycerol-3-phosphate dehydrogenase [NAD(+)] (Gpd1l, D3ZAP9); Glycerol-3-phosphate acyltransferase 2, mitochondrial (Gpat2, D3ZI76); 1-acylglycerol-3-phosphate O-acyltransferase 1; Lipin 2; Diacylglycerol O-acyltransferase 1 (Dgat1, Q9ERM3)

Metabolites
Coenzyme A; DG(22:0/i-18:0/0:0); Dihydroxyacetone phosphate; Docosanoyl-CoA; Glycerol 3-phosphate; Hydrogen Ion; Isononadecanoyl-CoA; Isooctadecanoyl-CoA; LPA(22:0/0:0); NAD; NADH; PA(22:0/i-18:0); Phosphate; TG(22:0/i-18:0/i-19:0); Water

Pathway: De Novo Triacylglycerol Biosynthesis TG(22:0/i-18:0/i-19:0) (SMP0106339, PW107380)